EMBL GEMs Geodermatophilus obscurus DSM 43161, a genome-scale metabolic model of Geodermatophilus obscurus DSM 43161: subsystems with one or two reactions
The model file names no subsystems; reactions are grouped by the subsystem or pathway that their identifiers have in BiGG, VMH, KEGG or MetaCyc, so a group may be only a fragment of its pathway.

Benzoate degradation
- CoA + 3-Oxoadipyl-CoA => Acetyl-CoA + Succinyl-CoA in the cytosol. 3-oxoadipyl-CoA thiolase (EC 2.3.1.174), encoded by WP_075014720.1 or WP_075015022.1.

Aminosugars metabolism
- N-Acetyl-D-glucosamine 6-phosphate <=> N-Acetyl-D-glucosamine 1-phosphate in the cytosol. Phosphoacetylglucosamine mutase (EC 5.4.2.3), encoded by WP_075013337.1.

Vitamins & Cofactor Biosynthesis
- Acyl carrier protein + H2O => Apoprotein + H+ + Pantetheine 4'-phosphate in the cytosol. [acyl-carrier-protein] phosphodiesterase (EC 3.1.4.14), encoded by WP_075013453.1.

Propanoate metabolism
- ATP + CoA + Propionate (n-C3:0) => AMP + Propanoyl-CoA + Diphosphate in the cytosol. Acetyl-CoA synthase (propionate) (EC 6.2.1.17), encoded by WP_075012889.1 or WP_075014101.1.
- ATP + Bicarbonate + Propanoyl-CoA => ADP + H+ + (S)-Methylmalonyl-CoA + Phosphate in the cytosol. Propionyl-CoA carboxylase (EC 6.4.1.3), encoded by (WP_075011740.1 and WP_075013858.1) or (WP_075013566.1 and WP_075013664.1).

Pyruvate Met
- Acetyl phosphate + H2O => Acetate + H+ + Phosphate in the cytosol. Acylphosphatase (2) (EC 3.6.1.7), encoded by WP_075014294.1.

Nucleotides
- DAMP + DATP <=> 2 DADP in the cytosol. Adenylate kinase (d form), encoded by WP_075013320.1.
- ATP + H+ + Sulfate => Adenosine 5'-phosphosulfate + Diphosphate in the cytosol. Sulfate adenylyltransferase (EC 2.7.7.4), encoded by WP_075013187.1 and WP_075013189.1.

Purine synthesis
- Adenosine + GTP => AMP + GDP + H+ in the cytosol. Adenosine kinase, encoded by WP_075013823.1.
- Adenosine + DGTP => AMP + DGDP + H+ in the cytosol. Adenosine kinase, encoded by WP_075013823.1.

Thiamine metabolism
- 5-amino-1-(5-phospho-D-ribosyl)imidazole + 2 H+ => 4-Amino-5-hydroxymethyl-2-methylpyrimidine + Glycolaldehyde + Phosphate in the cytosol. 4 amino 5 hydroxymethyl 2 methylpyrimidine synthetase, no gene assigned.
- H2O + Thiamin => 4-Amino-5-hydroxymethyl-2-methylpyrimidine + 4-Methyl-5-(2-hydroxyethyl)-thiazole + H+ in the cytosol. Thiaminase (EC 3.5.99.2), encoded by WP_075015621.1.

Purine metabolism
- 5-Amino-1-(5-Phospho-D-ribosyl)imidazole-4-carboxamide + ATP + Formate => ADP + 5-Formamido-1-(5-phospho-D-ribosyl)imidazole-4-carboxamide + Phosphate in the cytosol. AICART2 (EC 6.3.4.23), no gene assigned.
- ATP + IDP => ADP + ITP in the cytosol. Nucleoside diphosphate kinase  ATPIDP (EC 2.7.4.6), encoded by WP_075015137.1.

IMP Biosynthesis
- 5-amino-1-(5-phospho-D-ribosyl)imidazole + CO2 <=> 5-amino-1-(5-phospho-D-ribosyl)imidazole-4-carboxylate + H+ in the cytosol. Phosphoribosylaminoimidazole carboxylase (EC 4.1.1.21), encoded by (WP_075013436.1 and WP_075013437.1) or (WP_075013436.1 and WP_075014522.1).

Amino Acid Metabolism
- L-Alanine + H2O + NAD+ => H+ + NADH + Ammonium + Pyruvate in the cytosol. L-alanine dehydrogenase (EC 1.4.1.1), encoded by WP_075015944.1.
- N2-Acetyl-L-ornithine + L-Glutamate <=> N-Acetyl-L-glutamate + Ornithine in the cytosol. Ornithine transacetylase (EC 2.3.1.35), encoded by WP_075015329.1 or WP_083426940.1.

Ubiquinone Biosynthesis
- 2-Demethylmenaquinone 8 + S-Adenosyl-L-methionine + H+ => S-Adenosyl-L-homocysteine + Menaquinol 8 in the cytosol. S-adenosylmethione:2-demthylmenaquinone methyltransferase (menaquinone 8), encoded by WP_075013266.1.

Alternate Carbon and Nitrogen source, Amines and Polyamines Metabolism
- Betaine aldehyde + H2O + NADP+ => Glycine betaine + 2 H+ + NADPH in the cytosol. Betaine-aldehyde dehydrogenase (EC 1.2.1.8), encoded by WP_083427442.1.

Butanoate metabolism
- NAD+ + R R 2 3 Butanediol <=> H+ + NADH + R Acetoin in the cytosol. R R  butanediol dehydrogenase (EC 1.1.1.4), encoded by WP_083427367.1.
- CO2 + H2O <=> H+ + Bicarbonate in the cytosol. HCO3 equilibration reaction (EC 4.2.1.1), encoded by WP_075013333.1 (can also be spontaneous).

Other Amino Acid Metabolism
- Choline + NAD+ => Betaine aldehyde + H+ + NADH in the cytosol. Choline dehydrogenase (EC 1.1.1.1), encoded by WP_075014724.1.
- D-Alanine + H2O + O2 => Hydrogen peroxide + Ammonium + Pyruvate in the cytosol. D amino acid oxidase (EC 1.4.3.3), encoded by WP_075013563.1 or WP_075013678.1.

Other function
- Choline + FAD => Betaine aldehyde + FADH2 in the cytosol. Choline dehydrogenase  FAD dependent (EC 1.1.99.1), encoded by WP_075011816.1.

Membrane bioenergetics
- 2 H+ [cytosol] + 0.5 O2 [cytosol] + Menaquinol 7 [cytosol] => H2O [cytosol] + 2 H+ [extracellular space] + Menaquinone 7 [cytosol]. Menaquinol oxidase  71 protons, encoded by WP_075011974.1 and WP_075011975.1.
- H+ + NADH + Menaquinone 7 => NAD+ + Menaquinol 7 in the cytosol. NADH dehydrogenase  Menaquinone 7  no proton, encoded by WP_075012243.1.

Pyrimidine metabolism
- CTP + H+ + H2O => Ammonium + UTP in the cytosol. DCTP deaminase (EC 3.5.4.13), encoded by WP_075014161.1.

Secondary transporters
- 2-Dehydro-3-deoxy-D-gluconate [extracellular space] + H+ [extracellular space] <=> 2-Dehydro-3-deoxy-D-gluconate [cytosol] + H+ [cytosol]. 2-dehydro-3-deoxy-D-gluconate transport via proton symport, reversible, no gene assigned.
- H+ [extracellular space] + D-Sorbitol [extracellular space] => H+ [cytosol] + D-Sorbitol [cytosol]. D sorbitol transport in via proton symport, no gene assigned.

Folate biosynthesis
- Dihydroneopterin => Glycolaldehyde + 2 Amino 4 hydroxy 6 hydroxymethyl 7 8 dihydropteridine in the cytosol. Dihydroneopterin aldolase, no gene assigned.

Phenylacetyl-CoA pathway
- CoA + 2 H2O + 1,2-Dihydroxy-1,2-dihydrophenylacetyl-CoA => (3S)-3-Hydroxyadipyl-CoA + Acetyl-CoA + H+ + H2 in the cytosol. 1,2-Dihydroxy-1,2-dihydrophenylacetyl-CoA Hydratase/Isomerase/Ketothiolase complex, encoded by WP_075014498.1 and WP_075014695.1 and WP_075015022.1.

Riboflavin metabolism
- GTP + 3 H2O => Formate + 2 H+ + Diphosphate + 2 5 Diamino 6 hydroxy 4 5 phosphoribosylamino pyrimidine in the cytosol. GTP cyclohydrolase II, encoded by WP_075014758.1 or WP_075015376.1.
- H+ + H2O + 2 5 Diamino 6 hydroxy 4 5 phosphoribosylamino pyrimidine => 5-Amino-6-(5'-phosphoribosylamino)uracil + Ammonium in the cytosol. Diaminohydroxyphosphoribosylaminopyrimidine deaminase, encoded by WP_075015515.1.

Respiratory chain
- NADP+ + Reduced ferredoxin <=> H+ + NADPH + Oxidized ferredoxin in the cytosol. FRDO (EC 1.18.1.2), encoded by WP_075013284.1 and WP_075013497.1.

One carbon pool by folate
- 5,6,7,8-Tetrahydrofolate + S Aminomethyldihydrolipoylprotein => 5,10-Methylenetetrahydrofolate + Ammonium + Dihydrolipolprotein in the cytosol. Glycine cleavage complex (EC 2.1.2.10), encoded by WP_075013774.1.

Putative Transporters
- D-Glucarate [extracellular space] + H+ [extracellular space] <=> D-Glucarate [cytosol] + H+ [cytosol]. D-glucarate transport via proton symport, reversible, no gene assigned.

Glucan Metabolism
- 3 H2O + Beta-1,3/1,4-glucan (Barley, n=4, Glc beta1->3,4 Glc) => 4 D-Glucose in the cytosol. Glucan hydrolysis by beta-1,4- and beta-1,3 glucosidase, encoded by WP_083427262.1.
- 5 H2O + Beta-1,3/1,4-glucan (Barley, n=6, Glc beta1->3,4 Glc) => 6 D-Glucose in the cytosol. Glucan hydrolysis by beta-1,4- and beta-1,3 glucosidase, encoded by WP_083427262.1.

Glyoxylate Metabolism
- ATP + (R)-Glycerate => 3-Phospho-D-glycerate + ADP + H+ in the cytosol. Glycerate kinase (EC 2.7.1.31), encoded by WP_075012141.1 or WP_075013644.1.
- ATP + CoA + Oxalate => AMP + Oxalyl-CoA + Diphosphate in the cytosol. OXACOAL (EC 6.2.1.8), no gene assigned.

Glutathione metabolism
- 2 Reduced glutathione + Hydrogen peroxide => Oxidized glutathione + 2 H2O in the cytosol. Glutathione peridoxase (EC 1.11.1.9), encoded by WP_075014097.1.

Fatty acid elongation
- Acetyl-CoA + 20 H+ + 7 Malonyl-CoA + 14 NADPH => 7 CO2 + 8 CoA + 6 H2O + Hexadecanoate (n-C16:0) + 14 NADP+ in the cytosol. B-ketoacyl synthetase (palmitate, n-C16:0) (EC 2.3.1.85), encoded by WP_075015569.1 and WP_083426999.1.

Channel-type facilitator
- Potassium [cytosol] + H+ [extracellular space] => H+ [cytosol] + Potassium [extracellular space]. Potassium transport out via proton antiport, encoded by WP_075012862.1 or WP_075012863.1 or WP_075012864.1 or WP_075012867.1 or WP_075015062.1.

Laminarine Metabolism
- H2O + Laminaribiose => 2 D-Glucose in the cytosol. Laminaribiase, encoded by WP_083427262.1.

Inositol phosphate metabolism
- D-Glucose 6-phosphate => 1D-myo-Inositol 1-phosphate in the cytosol. Myo Inositol 1 phosphate synthase (EC 5.5.1.4), encoded by WP_075012358.1 or WP_075013940.1.

1 2 Propanediol Catabolism
- CoA + NAD+ + Propanal <=> H+ + NADH + Propanoyl-CoA in the cytosol. Methylmalonate-semialdehyde dehydrogenase (propanol) (EC 1.2.1.87), no gene assigned.

Sugar Metabolism
- Maltoheptaose => Maltooligosyltrehalose in the cytosol. MOTS, encoded by WP_075014962.1.
- H2O + Maltooligosyltrehalose => Maltopentaose + Trehalose in the cytosol. MOTH, encoded by WP_075014967.1.

NAD Metabolism
- ATP + Deamino-NAD+ + L-Glutamine + H2O => AMP + L-Glutamate + H+ + NAD+ + Diphosphate in the cytosol. Nicotinate-mononucleotide adenylyltransferase (EC 6.3.5.1), encoded by WP_075013742.1.
- H2O + NMN => Phosphate + N Ribosylnicotinamide C11H15N2O5 in the cytosol. Nicotinamide ribonucleotide phosphohydrolase (EC 3.1.3.5), no gene assigned.

Nicotinate and nicotinamide metabolism
- H+ + Nicotinate + 5-Phospho-alpha-D-ribose 1-diphosphate => Nicotinate D-ribonucleotide + Diphosphate in the cytosol. NAPRTase (EC 2.4.2.11), encoded by WP_075012540.1.

Biomass and maintenance functions
- ATP + H2O => ADP + H+ + Phosphate in the cytosol. Nucleoside-triphosphatase (ATP) (EC 3.6.4.9), encoded by WP_075011900.1 or WP_075014165.1 or WP_075014565.1 or WP_083427352.1.
- ATP + H2O => ADP + H+ + Phosphate in the cytosol. ATP maintenance requirement (EC 3.6.1.15, 3.6.1.3, 3.6.1.5), spontaneous (no gene).

Gluconeogenesis
- H+ + Pyruvate + Lipoamide => CO2 + S-Acetyldihydrolipoamide in the cytosol. Pyruvate dehydrogenase (lipoamide) (EC 1.2.4.1), encoded by WP_075014127.1 and WP_075014249.1.
- CoA + S-Acetyldihydrolipoamide <=> Acetyl-CoA + Dihydrolipoamide in the cytosol. Pyruvate dehydrogenase (dihydrolipoamide) reversible (EC 2.3.1.12), encoded by WP_075014128.1.

Phenylalanine metabolism
- H2 + O2 + Phenylacetyl-CoA => 1,2-Dihydroxy-1,2-dihydrophenylacetyl-CoA in the cytosol. Phenylacetyl-CoA oxygenase/reductase, encoded by WP_075011701.1 and WP_075011702.1 and WP_075011703.1 and WP_075012073.1 and WP_075012074.1.

Respiration
- ATP + Diphosphate => ADP + Inorganic triphosphate in the cytosol. Polyphosphate kinase, encoded by WP_083427362.1 or WP_083427408.1.
- ATP + Phosphate => ADP + Diphosphate in the cytosol. Polyphosphate kinase, encoded by WP_083427362.1.

CoA Biosynthesis
- D-4'-Phosphopantothenate + ATP + L-Cysteine => N-((R)-4-Phosphopantothenoyl)-L-cysteine + AMP + H+ + Diphosphate in the cytosol. 4'-Phosphopantothenate:L-cysteine ligase (EC 6.3.2.5), encoded by WP_075015386.1.

Vitamin B6 metabolism
- O2 + Pyridoxine => Hydrogen peroxide + Pyridoxal in the cytosol. Pyridoxine oxidase (EC 1.4.3.5), encoded by WP_075012575.1.

Fructose and mannose metabolism
- H+ [extracellular space] + L-Rhamnose [extracellular space] => H+ [cytosol] + L-Rhamnose [cytosol]. L-rhamnose transport via proton symport, no gene assigned.
- NAD+ + D-Sorbitol => D-Fructose + H+ + NADH in the cytosol. D sorbitol dehydrogenase  D fructose producing (EC 1.1.1.15), encoded by WP_075011790.1 or WP_075012145.1.

Cofactor Metabolism
- Isochorismate + Succinic semialdehyde => 2-Succinyl-6-hydroxy-2,4-cyclohexadiene-1-carboxylate + Pyruvate in the cytosol. SHCHCS, encoded by WP_075013263.1.
- Fe2+ + Sirohydrochlorin 2 => 2 H+ + Siroheme in the cytosol. SHCHF2, encoded by WP_075012897.1.

Alanine, aspartate and glutamate metabolism
- Pyruvate + L-Serine <=> L-Alanine + Hydroxypyruvate in the cytosol. Serine-pyruvate aminotransferase (EC 2.6.1.51), encoded by WP_075015525.1.

Oxidoreduction of electron transfer metabolites
- H+ + NADPH + Succinyl-CoA <=> CoA + NADP+ + Succinic semialdehyde in the cytosol. Succinyl-coA reductase (NADPH) (EC 1.2.1.76), encoded by WP_075015522.1.

Lipopolysaccharide biosynthesis
- DTDP-L-rhamnose + NADP+ <=> DTDP-4-dehydro-6-deoxy-L-mannose + H+ + NADPH in the cytosol. DTDP-4-dehydrorhamnose reductase (EC 1.1.1.133), encoded by WP_083427175.1.

Cofactor and Prosthetic Group Metabolism
- Hydrogen peroxide + Reduced thioredoxin => 2 H2O + Oxidized thioredoxin in the cytosol. Hydrogen peroxide reductase (thioredoxin) (EC 1.11.1.16), encoded by WP_075014097.1 or (WP_075012550.1 and WP_075012884.1) or (WP_075012550.1 and WP_075013859.1) or (WP_075012550.1 and WP_075013933.1) or (WP_075012550.1 and WP_083427381.1).

Tryptophan metabolism
- 2-Oxoglutarate + L-Tryptophan <=> L-Glutamate + Indolepyruvate in the cytosol. Tryptophan transaminase (EC 2.6.1.27), encoded by WP_075011801.1 or WP_075014197.1.

UREA CYCLE
- 2 H+ + H2O + Urea => CO2 + 2 Ammonium in the cytosol. Urease (EC 3.5.1.5), encoded by WP_075012685.1 and WP_075012686.1 and WP_075013035.1.

Nucleotides and nucleic acids
- 2 H2O + O2 + Urate => Allantoin + CO2 + Hydrogen peroxide in the cytosol. Uricase (EC 1.7.3.3), encoded by WP_075015599.1.

Xylan Metabolism
- 2 H2O + Xylotriose <=> 3 D-Xylose in the cytosol. Exo-xylosidase, encoded by WP_083427262.1.
- H2O + Xylobiose <=> 2 D-Xylose in the cytosol. Exo-xylosidase, encoded by WP_083427262.1.